Protein export - Streptococcus pneumoniae JJA (serotype 14)
KEGG pathway sjj03060
Organism: Streptococcus pneumoniae JJA (serotype 14) (Prokaryotes > Bacteria > Bacilli > Streptococcus)
Derived from the reference map by orthology, which does not show that the pathway is active here.
Class: Genetic Information Processing > Folding, sorting and degradation

Genes:
* SPJ_0239: preprotein translocase, SecY subunit [K03076]
* SPJ_1660: translocase, putative [K03076]
* secE (SPJ_2016): preprotein translocase, SecE subunit [K03073]
* secG (SPJ_0915): preprotein translocase, SecG subunit [K03075]
* SPJ_0321: preprotein translocase, YajC subunit [K03210]
* yajC (SPJ_2035): preprotein translocase, YajC subunit [K03210]
* SPJ_1968: membrane protein OxaA 2 [K03217]
* SPJ_2047: membrane protein OxaA 1 [K03217]
* secA (SPJ_1595): preprotein translocase, SecA subunit [K03070; EC 7.4.2.8]
* SPJ_1656: preprotein translocase subunit SecA [K03070; EC 7.4.2.8]
* ffh (SPJ_1202): signal recognition particle protein [K03106; EC 3.6.5.4]
* SPJ_1157: cell division protein FtsY [K03110]
* lepB (SPJ_0390): signal peptidase I [K03100; EC 3.4.21.89]
* lspA (SPJ_0868): signal peptidase II [K03101; EC 3.4.23.36]
